One subsystem of Path2Models BMID000000140550, a genome-scale metabolic model of Sphingomonas wittichii (strain RW1 / DSM 6014 / JCM 10273): 15 reactions and 19 genes.
The model assigns no subsystems; reactions are grouped by the KEGG pathway of their KEGG reaction, so a group may be only a fragment of its pathway. Arrows are two-way because the pipeline did not curate directions.

reaction | equation | compartment | EC | gene rule | PMID
CDP-diacylglycerol:L-serine 3-phosphatidyltransferase | H(+) + CMP + 3-sn-phosphatidyl-L-serine <=> a CDP-diacylglycerol + L-serine | intracellular | 2.7.8.8 | Swit_0459 or MetaCyc_GHZK_466_MONOMER | -
CTP:phosphatidate cytidyltransferase | H(+) + diphosphate(3-) + a CDP-diacylglycerol <=> H(+) + a 1,2-diacylglycerol-3-phosphate + CTP(3-) | intracellular | 2.7.7.41 | Swit_0465 or MetaCyc_GHZK_472_MONOMER | -
acyl-CoA:1-acyl-sn-glycerol-3-phosphate 2-O-acyltransferase | a 1,2-diacylglycerol-3-phosphate + CoA <=> 1-acyl-sn-glycerol 3-phosphate + acyl-CoA | intracellular | 2.3.1.51 | Swit_2386 or Swit_3010 | -
acyl-CoA:sn-glycerol-3-phosphate 1-O-acyltransferase | CoA + 1-acyl-sn-glycerol 3-phosphate <=> acyl-CoA + sn-glycerol 3-phosphate(2-) | intracellular | 2.3.1.15 | Swit_3555 or MetaCyc_GHZK_3600_MONOMER | -
sn-Glycero-3-phosphoethanolamine glycerophosphohydrolase | H2O + sn-glycero-3-phosphoethanolamine zwitterion <=> H(+) + ethanolamine + sn-glycerol 3-phosphate(2-) | intracellular | 3.1.4.2, 3.1.4.46 | Swit_4713 | -
L-1-phosphatidylethanolamine:L-serine phosphatidyltransferase | ethanolamine + 3-sn-phosphatidyl-L-serine <=> sn-glycero-3-phosphoethanolamine zwitterion + L-serine | intracellular | 2.7.8.29 | Swit_0458 | -
Phsophatidyl-L-serine carboxy-lyase | H(+) + 3-sn-phosphatidyl-L-serine <=> CO(2) + sn-glycero-3-phosphoethanolamine zwitterion | intracellular | 4.1.1.65 | Swit_0458 or MetaCyc_GHZK_465_MONOMER | -
sn-Glycerol-3-phosphate:NAD+ 2-oxidoreductase | H(+) + NADH(2-) + glycerone phosphate <=> sn-glycerol 3-phosphate(2-) + NAD(+) | intracellular | 1.1.1.261, 1.1.1.8, 1.1.1.94 | Swit_1932 | -
sn-Glycerol-3-phosphate:NADP+ 2-oxidoreductase | H(+) + NADPH + glycerone phosphate <=> NADP(+) + sn-glycerol 3-phosphate(2-) | intracellular | 1.1.1.261, 1.1.1.94 | Swit_1932 or MetaCyc_GHZK_1953_MONOMER | -
sn-Glycerol-3-phosphate:(acceptor) 2-oxidoreductase | H(+) + sn-glycerol 3-phosphate(2-) + FAD <=> H(+) + FADH2 + glycerone phosphate | intracellular | 1.1.5.3, 1.1.99.5 | Swit_4221 | -
sn-Glycero-3-phosphocholine glycerophosphohydrolase | H2O + L-alpha-glycerophosphocholine <=> H(+) + sn-glycerol 3-phosphate(2-) + choline | intracellular | 3.1.4.2, 3.1.4.46 | Swit_4713 | -
Phosphatidylcholine phosphatidohydrolase | H(+) + a 1,2-diacylglycerol-3-phosphate + choline <=> a 1,2-diacyl-sn-glycero-3-phosphocholine + H2O | intracellular | 3.1.4.4 | MetaCyc_GHZK_146_MONOMER | -
CDP-diacylglycerol:sn-glycerol-3-phosphate 3-phosphatidyltransferase | H(+) + CMP + 3-(3-sn-phosphatidyl)-sn-glycerol 1-phosphate <=> a CDP-diacylglycerol + sn-glycerol 3-phosphate(2-) | intracellular | 2.7.8.5 | Swit_3594 or MetaCyc_GHZK_3639_MONOMER | -
Phosphatidylglycerophosphate phosphohydrolase | H2O + 3-(3-sn-phosphatidyl)-sn-glycerol 1-phosphate <=> sn-glycerol 3-phosphate(2-) + phosphate | intracellular | 3.1.3.27 | - | -
ATP:1,2-diacylglycerol 3-phosphotransferase | H(+) + a 1,2-diacylglycerol-3-phosphate + ADP <=> ATP + 1,2-diacyl-sn-glycerol | intracellular | 2.7.1.107 | MetaCyc_GHZK_1106_MONOMER or MetaCyc_GHZK_3950_MONOMER | -

Subsystem: Glycerophospholipid metabolism